AGORA2 Salmonella enterica subsp enterica serovar Newport str CVM 19536: Naphthalene degradation
Organism: Salmonella enterica subsp enterica serovar Newport str CVM 19536
5 reactions and 3 genes.

- 4-Hydroxymethylsalicylate + 2 H+ + NADH + O2 -> 4-Hydroxymethylcatechol + CO2 + H2O + NAD+ in the cytosol. salicylate,NADH:oxygen oxidoreductase (EC 1.14.13.1), encoded by WP_000150107.1.
- 2 H+ + m-Cresotic acid + NADH + O2 -> 4-Methylcatechol + CO2 + H2O + NAD+ in the cytosol. salicylate,NADH:oxygen oxidoreductase (EC 1.14.13.1), encoded by WP_000150107.1.
- 2-Methylnaphthalene + Fumarate -> Naphthyl-2-methyl-succinic acid in the cytosol. Spore photoproduct lyase (EC 4.1.99.-), encoded by WP_001076978.1.
- Naphthyl-2-methyl-succinic acid + Succinyl-CoA <-> Naphthyl-2-methyl-succinyl-CoA + Succinate in the cytosol. Acetyl-CoA:acetoacetyl-CoA transferase, alpha subunit (EC 2.8.3.8) (EC 2.8.3.-), encoded by SEEN536_RS31520 and SEEN536_RS31520.
- 3-Methylsalicylate + 2 H+ + NADH + O2 -> 3-Methylcatechol + CO2 + H2O + NAD+ in the cytosol. salicylate,NADH:oxygen oxidoreductase (EC 1.14.13.1), encoded by WP_000150107.1.